Cardiolipin Biosynthesis CL(12:0/a-13:0/21:0/a-25:0) (SMP0266200)

Organism: Mus musculus
Category: Metabolite Pathway / Metabolic

Description:
Cardiolipin (CL) is an important component of the inner mitochondrial membrane where it constitutes about 20% of the total lipid composition. It is essential for the optimal function of numerous enzymes that are involved in mitochondrial energy metabolism (Wikipedia). Cardiolipin biosynthesis occurs mainly in the mitochondria, but there also exists an alternative synthesis route for CDP-diacylglycerol that takes place in the endoplasmic reticulum. This second route may supplement this pathway. All membrane-localized enzymes are coloured dark green in the image. First, dihydroxyacetone phosphate (or glycerone phosphate) from glycolysis is used by the cytosolic enzyme glycerol-3-phosphate dehydrogenase [NAD(+)] to synthesize sn-glycerol 3-phosphate. Second, the mitochondrial outer membrane enzyme glycerol-3-phosphate acyltransferase esterifies an acyl-group to the sn-1 position of sn-glycerol 3-phosphate to form 1-acyl-sn-glycerol 3-phosphate (lysophosphatidic acid or LPA). Third, the enzyme 1-acyl-sn-glycerol-3-phosphate acyltransferase converts LPA into phosphatidic acid (PA or 1,2-diacyl-sn-glycerol 3-phosphate) by esterifying an acyl-group to the sn-2 position of the glycerol backbone. PA is then transferred to the inner mitochondrial membrane to continue cardiolipin synthesis. Fourth, magnesium-dependent phosphatidate cytidylyltransferase catalyzes the conversion of PA into CDP-diacylglycerol. Fifth, CDP-diacylglycerol--glycerol-3-phosphate 3-phosphatidyltransferase synthesizes phosphatidylglycerophosphate (PGP). Sixth, phosphatidylglycerophosphatase and protein-tyrosine phosphatase dephosphorylates PGP to form phosphatidylglycerol (PG). Last, cardiolipin synthase catalyzes the synthesis of cardiolipin by transferring a phosphatidyl group from a second CDP-diacylglycerol to PG. It requires a divalent metal cation cofactor.

References:
PMID 3027100, PMID 3755721, PMID 3015943, PMID 1721057, PMID 16682971, PMID 16141072